One subsystem of AGORA2 Escherichia coli LCT EC106, a genome-scale metabolic model of Escherichia coli LCT EC106, version 2.01: 31 reactions and 34 genes.

1. Glucosyltransferase IV, reversible, EC 2.4.1.-
   phosphate + Sucrose ⇌ D-Fructose + D-Glucose 1-phosphate  (cytosol)
   Genes: WP_001441953.1

2. 3-deoxy-D-manno-octulosonic-acid 8-phosphate synthease, reversible, EC 2.5.1.55
   D-Arabinose 5-phosphate + H2O + Phosphoenolpyruvate ⇌ 3-Deoxy-D-manno-octulosonate 8-phosphate + phosphate  (cytosol)
   Genes: UW5_RS0107165

3. 3-deoxy-manno-octulosonate-8-phosphatase, EC 3.1.3.45
   H2O + 3-Deoxy-D-manno-octulosonate 8-phosphate → 3-Deoxy-D-manno-2-octulosonate + phosphate  (cytosol)
   Genes: UW5_RS0122360

4. 3-deoxy-manno-octulosonate cytidylyltransferase, EC 2.7.7.38
   CTP + 3-Deoxy-D-manno-2-octulosonate → CMP-3-deoxy-D-manno-octulosonate + Diphosphate  (cytosol)
   Genes: (WP_000011621.1 or UW5_RS0120080 or UW5_RS0121125 or WP_001327873.1) or (UW5_RS0114670 or UW5_RS0107915 or WP_000922440.1)

5. 3-deoxy-D-manno-octulosonic acid transferase, EC 2.4.99.13
   CMP-3-deoxy-D-manno-octulosonate + KDO-lipid IV(A) ⇌ CMP + H+ + KDO(2)-lipid IV(A)  (cytosol)

6. Endotoxin Synthesis (lauroyl transferase), EC 2.3.1.-
   Dodecanoyl-ACP (n-C12:0ACP) + KDO(2)-lipid IV(A) → acyl carrier protein + KDO(2)-lipid IV(A) with laurate  (cytosol)
   Genes: UW5_RS0103420 or WP_001295958.1 or UW5_RS0110210 or UW5_RS0123985

7. Endotoxin Synthesis (myristoyl transferase), EC 2.3.1.-
   KDO(2)-lipid IV(A) with laurate + Myristoyl-ACP (n-C14:0ACP) → acyl carrier protein + KDO(2)-lipid (A)  (cytosol)
   Genes: WP_001443144.1

8. heptosyltransferase I (LPS core synthesis), EC 2.4.1.-
   ADP-L-glycero-D-manno-heptose + KDO(2)-lipid (A) → ADP + H+ + heptosyl-kdo2-lipidA  (cytosol)
   Genes: UW5_RS0116435

9. heptosyltransferase II (LPS core synthesis), EC 2.4.1.-
   ADP-L-glycero-D-manno-heptose + heptosyl-kdo2-lipidA → ADP + H+ + heptosyl-heptosyl-kdo2-lipidA  (cytosol)
   Genes: UW5_RS0116430

10. LPS heptose kinase I (LPS core synthesis), EC 2.7.1.166
   ATP + heptosyl-heptosyl-kdo2-lipidA → ADP + H+ + phospho-heptosyl-heptosyl-kdo2-lipidA  (cytosol)
   Genes: UW5_RS0116470

11. heptosyltransferase III (LPS core synthesis), EC 2.4.1.-
   ADP-L-glycero-D-manno-heptose + phospho-heptosyl-heptosyl-kdo2-lipidA → ADP + H+ + heptosyl-phospho-heptosyl-heptosyl-kdo2-lipidA  (cytosol)
   Genes: UW5_RS0116480

12. LPS heptose kinase II (LPS core synthesis), EC 2.7.1.167
   ATP + heptosyl-phospho-heptosyl-heptosyl-kdo2-lipidA → ADP + H+ + phospho-heptosyl-phospho-heptosyl-heptosyl-kdo2-lipidA  (cytosol)
   Genes: UW5_RS0116455

13. 3-deoxy-D-manno-octulosonic acid transferase III (LPS core biosynthesis), EC 2.4.99.12
   CMP-3-deoxy-D-manno-octulosonate + phospho-heptosyl-phospho-heptosyl-heptosyl-kdo2-lipidA → CMP + H+ + kdo-phospho-heptosyl-phospho-heptosyl-heptosyl-kdo2-lipidA  (cytosol)

14. rhamnosyltransferase I (LPS core biosynthesis), EC 2.4.1.-
   dTDP-L-rhamnose + kdo-phospho-heptosyl-phospho-heptosyl-heptosyl-kdo2-lipidA → dTDP + H+ + inner core oligosaccharide lipid A (E coli)  (cytosol)

15. glucosyltransferase I (LPS core synthesis), EC 2.4.1.-
   inner core oligosaccharide lipid A (E coli) + UDPglucose → glucosyl-inner core oligosaccharide lipid A + H+ + UDP  (cytosol)
   Genes: UW5_RS0116475

16. galactosyltransferase I (LPS core synthesis), EC 2.4.1.-
   glucosyl-inner core oligosaccharide lipid A + UDPglucose → galactosyl-glucosyl-inner core oligosaccharide lipid A + H+ + UDP  (cytosol)

17. glucosyltransferase II (LPS core synthesis), EC 2.4.1.-
   galactosyl-glucosyl-inner core oligosaccharide lipid A + UDPglucose → glucosyl-galactosyl-glucosyl-inner core oligosaccharide lipid A + H+ + UDP  (cytosol)

18. glucosyltransferase III (LPS core synthesis), EC 2.4.1.-
   glucosyl-galactosyl-glucosyl-inner core oligosaccharide lipid A + UDPglucose → glucosyl-glucosyl-galactosyl-glucosyl-inner core oligosaccharide lipid A + H+ + UDP  (cytosol)
   Genes: UW5_RS0116450

19. heptosyltransferase IV (LPS core synthesis), EC 2.4.1.56
   ADP-L-glycero-D-manno-heptose + glucosyl-glucosyl-galactosyl-glucosyl-inner core oligosaccharide lipid A → ADP + core oligosaccharide lipid A + H+  (cytosol)

20. 3-deoxy-D-manno-octulosonic acid transferase, EC 2.4.99.12
   CMP-3-deoxy-D-manno-octulosonate + 2,3,23-Tetrakis(beta-hydroxymyristoyl)-D-glucosaminyl-1,6-beta-D-glucosamine 1,4-bisphosphate → CMP + H+ + KDO-lipid IV(A)  (cytosol)

21. sedoheptulose 7-phosphate isomerase (reversible), EC 5.3.1.-
   Sedoheptulose 7-phosphate ⇌ D-Glycero-D-manno-heptose 7-phosphate  (cytosol)

22. D-glycero-D-manno-heptose 7-phosphate kinase, EC 2.7.1.167, 2.7.7.70
   ATP + D-Glycero-D-manno-heptose 7-phosphate → ADP + D-Glycero-D-manno-heptose 1,7-bisphosphate + H+  (cytosol)

23. D-glycero-D-manno-heptose 1,7-bisphosphate phosphatase, EC 3.1.3.82, 3.1.3.83
   D-Glycero-D-manno-heptose 1,7-bisphosphate + H2O → D-Glycero-D-manno-heptose 1-phosphate + phosphate  (cytosol)
   Genes: UW5_RS0114805 or WP_001298457.1

24. D-glycero-D-manno-hepose 1-phosphate adenyltransferase, EC 2.7.1.167, 2.7.7.70
   ATP + D-Glycero-D-manno-heptose 1-phosphate + H+ → ADP-D-glycero-D-manno-heptose + Diphosphate  (cytosol)

25. ADP-D-glycero-D-manno-heptose epimerase, EC 5.1.3.20
   ADP-D-glycero-D-manno-heptose → ADP-L-glycero-D-manno-heptose  (cytosol)
   Genes: UW5_RS0116425 or WP_001295733.1

26. dTDP-4-dehydrorhamnose reductase, reversible, EC 1.1.1.133
   dTDP-4-dehydro-6-deoxy-L-mannose(2-) + H+ + NADPH ⇌ dTDP-L-rhamnose + NADP+  (cytosol)

27. UDP-3-O-acetylglucosamine deacetylase, EC 3.5.1.108
   H2O + UDP-3-O-(3-hydroxytetradecanoyl)-N-acetylglucosamine → Acetate + UDP-3-O-(3-hydroxytetradecanoyl)-D-glucosamine  (cytosol)
   Genes: WP_000595482.1 or UW5_RS0114250

28. UDP-3-O-(3-hydroxymyristoyl)glucosamine acyltransferase, EC 2.3.1.191
   (R)-3-Hydroxytetradecanoyl-[acyl-carrier protein] + UDP-3-O-(3-hydroxytetradecanoyl)-D-glucosamine → acyl carrier protein + H+ + UDP-2,3-bis(3-hydroxytetradecanoyl)glucosamine  (cytosol)
   Genes: UW5_RS0114690

29. Lipid A disaccaride synthase, EC 2.4.1.182
   2,3-Bis(3-hydroxytetradecanoyl)-beta-D-glucosaminyl 1-phosphate + UDP-2,3-bis(3-hydroxytetradecanoyl)glucosamine → H+ + Lipid A Disaccharide + UDP  (cytosol)
   Genes: UW5_RS0114705 or WP_000139678.1

30. Tetraacyldisaccharide 4kinase, EC 2.7.1.130
   ATP + Lipid A Disaccharide → ADP + H+ + 2,3,23-Tetrakis(beta-hydroxymyristoyl)-D-glucosaminyl-1,6-beta-D-glucosamine 1,4-bisphosphate  (cytosol)
   Genes: UW5_RS0120065 or WP_000570571.1

31. UDP-sugar hydrolase, EC 3.6.1.45
   H2O + UDP-2,3-bis(3-hydroxytetradecanoyl)glucosamine → 2 H+ + 2,3-Bis(3-hydroxytetradecanoyl)-beta-D-glucosaminyl 1-phosphate + UMP  (cytosol)
   Genes: UW5_RS0100730

Genes: UW5_RS0116425, WP_001295733.1, UW5_RS0103420, WP_001295958.1, UW5_RS0110210, UW5_RS0123985, WP_001443144.1, UW5_RS0116475, UW5_RS0116450, WP_001441953.1, UW5_RS0114805, WP_001298457.1, UW5_RS0116470, UW5_RS0116455, UW5_RS0116435, UW5_RS0116430, UW5_RS0116480, WP_000011621.1, UW5_RS0120080, UW5_RS0121125, WP_001327873.1, UW5_RS0114670, UW5_RS0107915, WP_000922440.1, UW5_RS0122360, UW5_RS0107165, UW5_RS0114705, WP_000139678.1, UW5_RS0120065, WP_000570571.1, UW5_RS0114690, WP_000595482.1, UW5_RS0114250, UW5_RS0100730

Subsystem: Lipopolysaccharide biosynthesis